Galactose metabolism in Saccharomyces cerevisiae S288C
Subsystem of Model Exported from COBRA Toolbox (hongzhonglu/yeast_GEM_multi_omics_analysis), a genome-scale metabolic model of Saccharomyces cerevisiae S288C. It holds 5 reactions and 2 genes.

reaction | equation | compartment | EC | gene rule | PMID
r_1084: UTP-glucose-1-phosphate uridylyltransferase | D-glucose 1-phosphate + H+ + UTP <-> diphosphate + UDP-D-glucose | cytoplasm | - | YHL012W or UGP1 [YKL035W] | -
r_4393: ATP:D-tagatose 6-phosphotransferase | ATP + D-tagatose -> ADP + H+ + D-tagatofuranose 6-phosphate | cytoplasm | - | - | -
r_4394: D-tagatose 6-phosphate 4-epimerase | D-tagatofuranose 6-phosphate <-> D-fructose 6-phosphate | cytoplasm | - | - | -
r_4585: a-galactosidase (stachyose) | H2O + stachyose -> D-galactose + raffinose | cytoplasm | - | - | -
r_4586: stachyose synthase | sucrose + stachyose -> 2 raffinose | cytoplasm | - | - | -